Oscillatoria-nigro-viridis (paromita98/RECONSTRUCTION-OF-GENOME-SCALE-METABOLIC-MODEL): methylaspartate cycle
Organism: an organism or community that the file does not name
26 reactions and 6 genes.

reaction | equation | compartment | EC | gene rule | PMID
rxn00182_c0: L-Glutamate:NAD+ oxidoreductase (deaminating) | H2O + NAD + L-Glutamate <=> H+ + NH3 + NADH + 2-Oxoglutarate | cytosol | 1.4.1.3 | - | -
rxn00248_c0: (S)-malate:NAD+ oxidoreductase | NAD + L-Malate <=> H+ + NADH + Oxaloacetate | cytosol | 1.1.1.37 | NC_019729_1_5493174_5493995 | -
rxn00256_c0: acetyl-CoA:oxaloacetate C-acetyltransferase (thioester-hydrolysing) | H2O + Acetyl-CoA + Oxaloacetate => H+ + CoA + Citrate | cytosol | 2.3.3.3, 2.3.3.16, 2.3.3.1, 4.1.3.7 | NC_019729_1_2637468_2636383 | -
rxn00973_c0: citrate hydroxymutase | Citrate <=> Isocitrate | cytosol | 4.2.1.3, 4.2.1.4 | NC_019729_1_5505146_5507746 | -
rxn00198_c0: Isocitrate:NADP+ oxidoreductase (decarboxylating) | NADP + Isocitrate => CO2 + 2-Oxoglutarate + NADPH | cytosol | 1.1.1.42 | NC_019729_1_5228460_5229875 | -
rxn01387_c0: Isocitrate:NADP+ oxidoreductase (decarboxylating) | NADP + Isocitrate <=> H+ + NADPH + Oxalosuccinate | cytosol | 1.1.1.42 | NC_019729_1_5228460_5229875 | -
rxn00199_c0: oxalosuccinate carboxy-lyase (2-oxoglutarate-forming) | H+ + Oxalosuccinate => CO2 + 2-Oxoglutarate | cytosol | 1.1.1.42 | NC_019729_1_5228460_5229875 | -
rxn15278_c0: Isocitrate:NADP+ oxidoreductase | NADP + D-threo-Isocitric acid <=> H+ + NADPH + Oxalosuccinate | cytosol | 1.1.1.42 | NC_019729_1_5228460_5229875 | -
rxn15279_c0: Isocitrate:NADP+ oxidoreductase | NADP + D-erythro-Isocitric acid <=> H+ + NADPH + Oxalosuccinate | cytosol | 1.1.1.42 | NC_019729_1_5228460_5229875 | -
rxn01388_c0: isocitrate hydro-lyase (cis-aconitate-forming) | Isocitrate <=> H2O + cis-Aconitate | cytosol | 4.2.1.3, 4.2.1.4 | NC_019729_1_5505146_5507746 | -
rxn00974_c0: citrate hydro-lyase (cis-aconitate-forming) | Citrate <=> H2O + cis-Aconitate | cytosol | 4.2.1.3, 4.2.1.4 | NC_019729_1_5505146_5507746 | -
rxn15280_c0: isocitrate hydro-lyase (cis-aconitate-forming) | D-threo-Isocitric acid <=> H2O + cis-Aconitate | cytosol | 4.2.1.3, 4.2.1.4 | NC_019729_1_5505146_5507746 | -
rxn15281_c0: isocitrate hydro-lyase (cis-aconitate-forming) | D-erythro-Isocitric acid <=> H2O + cis-Aconitate | cytosol | 4.2.1.3, 4.2.1.4 | NC_019729_1_5505146_5507746 | -
rxn15171_c0: citrate hydroxymutase | Citrate <=> D-threo-Isocitric acid | cytosol | 4.2.1.3, 4.2.1.4 | NC_019729_1_5505146_5507746 | -
rxn15022_c0: Isocitrate:NADP+ oxidoreductase (decarboxylating) | NADP + D-threo-Isocitric acid => CO2 + 2-Oxoglutarate + NADPH | cytosol | 1.1.1.42 | NC_019729_1_5228460_5229875 | -
rxn15172_c0: citrate hydroxymutase | Citrate <=> D-erythro-Isocitric acid | cytosol | 4.2.1.3, 4.2.1.4 | NC_019729_1_5505146_5507746 | -
rxn15023_c0: Isocitrate:NADP+ oxidoreductase (decarboxylating) | NADP + D-erythro-Isocitric acid => CO2 + 2-Oxoglutarate + NADPH | cytosol | 1.1.1.42 | NC_019729_1_5228460_5229875 | -
rxn00799_c0: (S)-malate hydro-lyase (fumarate-forming) | L-Malate <=> H2O + Fumarate | cytosol | 4.2.1.2 | NC_019729_1_2563492_2564862 | -
rxn08527_c0: fumarate reductase | Fumarate + Menaquinol 8 => Succinate + Menaquinone 8 | cytosol | 1.3.5.1 | - | -
rxn00285_c0: Succinate:CoA ligase (ADP-forming) | ATP + CoA + Succinate <=> Phosphate + ADP + Succinyl-CoA | cytosol | 6.2.1.5 | - | -
rxn09272_c0: fumarate reductase complex (i.e. FRD, involved in anaerobic respiration, repressed in aerobic respiration) | Succinate + Ubiquinone-8 => Fumarate + Ubiquinol-8 | cytosol | 1.3.5.1 | NC_019729_1_870793_869066 | -
rxn08528_c0: fumarate reductase | Fumarate + 2-Demethylmenaquinol 8 => Succinate + 2-Demethylmenaquinone 8 | cytosol | 1.3.5.1 | - | -
rxn09417_c0: Succinic dehydrogenase | Succinate + Ubiquinone-6 => Fumarate + Ubiquinol-6 | cytosol | 1.3.5.1 | NC_019729_1_870793_869066 | -
rxn13706_c0: succinate dehydrogenase (menaquinol 7:0 proton) | Fumarate [cytosol] + mql7 [extracellular space] <=> Succinate [cytosol] + Menaquinone 7 [extracellular space] | several | 1.3.5.1 | - | -
rxn13707_c0: succinate dehydrogenase (methylmenaquinol 7: 0proton) | Fumarate [cytosol] + methymenaquinol 7 [extracellular space] => Succinate [cytosol] + methylmenaquinone 7 [extracellular space] | several | 1.3.5.1 | - | -
rxn01731_c0: Itaconate:CoA ligase (ADP-forming) | H+ + ATP + CoA + Itaconate <=> Phosphate + ADP + Itaconyl-CoA | cytosol | 6.2.1.5 | - | -